A KEGG organism pathway
Organism: Streptococcus agalactiae 09mas018883 (Prokaryotes > Bacteria > Bacilli > Streptococcus)
Projected from a reference pathway through KEGG orthologs, so not all of it need apply to this organism.

## Interactions and regulation (reference wiring, genes placed by orthology)
Key: -> activation, -| inhibition, => induced expression, =| repressed expression, --- binding, -+- dissociation, ..> indirect effect, -/- lost interaction, ... state change.
BSA_18590 [dltD] --- BSA_18610 [dltB]
BSA_18600 [dltC] --- D-Alanine

## Genes
BSA_21890: Serine protease, DegP/HtrA, do-like [K04771; EC 3.4.21.107]
BSA_16010: Peptidyl-prolyl cis-trans isomerase [K03767; EC 5.2.1.8]
BSA_18620: D-alanine--poly(phosphoribitol) ligase subunit 1 [K03367; EC 6.1.1.13]
BSA_18610: D-alanyl transfer protein DltB [K03739]
BSA_18600: D-alanine--poly(phosphoribitol) ligase subunit 2 [K14188; EC 6.1.1.13]
BSA_18590: Poly(glycerophosphate chain) D-alanine transfer protein DltD [K03740]
BSA_21210: membrane protein, putative [K14205; EC 2.3.2.3]

Name of this pathway: Cationic antimicrobial peptide (CAMP) resistance - Streptococcus agalactiae 09mas018883
KEGG pathway sagm01503
Class: Human Diseases > Drug resistance: antimicrobial
